One subsystem of Path2Models BMID000000140663, a genome-scale metabolic model of Mycobacterium tuberculosis H37Rv: 47 reactions and 14 genes.
The model assigns no subsystems; reactions are grouped by the KEGG pathway of their KEGG reaction, so a group may be only a fragment of its pathway. Arrows are two-way because the pipeline did not curate directions.

1. Acyl-[acyl-carrier-protein],hydrogen-donor:oxygen oxidoreductase, EC 1.14.19.2
   Oleoyl-[acyl-carrier protein] + 2 H2O + an oxidized electron acceptor <-> Octadecanoyl-[acyl-carrier protein] + AH2 + dioxygen  (intracellular)
   Genes: desA1 or desA2

2. R07765, EC 1.3.1.93
   H(+) + NADH(2-) + (2E)-Octadecenoyl-[acp] <-> Octadecanoyl-[acyl-carrier protein] + NAD(+)  (intracellular)
   Genes: fas

3. R08163, EC 3.1.2.14
   stearate + holo-[acyl-carrier protein] <-> Octadecanoyl-[acyl-carrier protein] + H2O  (intracellular)
   Genes: fas

4. Butyryl-[acyl-carrier protein]:malonyl-CoA C-acyltransferase(decarboxylating, oxoacyl- and enoyl-reducing), EC 1.3.1.9, 2.3.1.86
   H(+) + NADH(2-) + But-2-enoyl-[acyl-carrier protein] <-> Butyryl-[acp] + NAD(+)  (intracellular)
   Genes: fas

5. butyryl-[acyl-carrier protein]:malonyl-[acyl-carrier-protein] C-acyltransferase (decarboxylating), EC 2.3.1.179, 2.3.1.180, 2.3.1.41, 2.3.1.85, 2.3.1.86
   CO(2) + 3-Oxohexanoyl-[acp] + holo-[acyl-carrier protein] <-> carboxyacetyl-[acyl-carrier protein] + Butyryl-[acp]  (intracellular)
   Genes: fas

6. Butyryl-[acyl-carrier protein]:malonyl-CoA C-acyltransferase(decarboxylating, oxoacyl- and enoyl-reducing and thioester-hydrolysing), EC 1.3.1.10
   H(+) + But-2-enoyl-[acyl-carrier protein] + NADPH <-> Butyryl-[acp] + NADP(+)  (intracellular)
   Genes: fas

7. R07763, EC 1.1.1.100
   H(+) + 3-Oxostearoyl-[acp] + NADPH <-> 3-Hydroxyoctadecanoyl-[acp] + NADP(+)  (intracellular)
   Genes: fabG4 or Rv0769 or fabG2 or Rv3502c or Rv3559c or fas

8. R07764, EC 4.2.1.134
   H2O + (2E)-Octadecenoyl-[acp] <-> 3-Hydroxyoctadecanoyl-[acp]  (intracellular)
   Genes: fas

9. (3R)-3-Hydroxypalmitoyl-[acyl-carrier-protein]:NADP+ oxidoreductase, EC 1.1.1.100, 2.3.1.85, 2.3.1.86
   H(+) + 3-oxopalmitoyl-[acyl-carrier protein] + NADPH <-> (3R)-3-Hydroxypalmitoyl-[acyl-carrier protein] + NADP(+)  (intracellular)
   Genes: fabG4 or Rv0769 or fabG2 or Rv3502c or Rv3559c or fas

10. (3R)-3-Hydroxypalmitoyl-[acyl-carrier-protein] hydro-lyase, EC 2.3.1.85, 2.3.1.86, 4.2.1.59, 4.2.1.61
   H2O + trans-Hexadec-2-enoyl-[acp] <-> (3R)-3-Hydroxypalmitoyl-[acyl-carrier protein]  (intracellular)
   Genes: fas

11. (3R)-3-Hydroxytetradecanoyl-[acyl-carrier-protein]:NADP+ oxidoreductase, EC 1.1.1.100, 2.3.1.85, 2.3.1.86
   H(+) + 3-Oxotetradecanoyl-[acp] + NADPH <-> (3R)-3-Hydroxytetradecanoyl-[acyl-carrier protein] + NADP(+)  (intracellular)
   Genes: fabG4 or Rv0769 or fabG2 or Rv3502c or Rv3559c or fas

12. (3R)-3-Hydroxypalmitoyl-[acyl-carrier-protein] hydro-lyase, EC 2.3.1.85, 2.3.1.86, 4.2.1.59, 4.2.1.61
   H2O + trans-Tetradec-2-enoyl-[acp] <-> (3R)-3-Hydroxytetradecanoyl-[acyl-carrier protein]  (intracellular)
   Genes: fas

13. (3R)-3-Hydroxydodecanoyl-[acyl-carrier-protein]:NADP+ oxidoreductase, EC 1.1.1.100, 2.3.1.85, 2.3.1.86
   H(+) + 3-Oxododecanoyl-[acp] + NADPH <-> (R)-3-Hydroxydodecanoyl-[acp] + NADP(+)  (intracellular)
   Genes: fabG4 or Rv0769 or fabG2 or Rv3502c or Rv3559c or fas

14. (3R)-3-Hydroxybutanoyl-[acyl-carrier-protein] hydro-lyase, EC 2.3.1.85, 2.3.1.86, 4.2.1.58, 4.2.1.59, 4.2.1.60, 4.2.1.61
   H2O + trans-Dodec-2-enoyl-[acp] <-> (R)-3-Hydroxydodecanoyl-[acp]  (intracellular)
   Genes: fas

15. (3R)-3-Hydroxydecanoyl-[acyl-carrier-protein]:NADP+ oxidoreductase, EC 1.1.1.100, 2.3.1.85, 2.3.1.86
   H(+) + 3-Oxodecanoyl-[acp] + NADPH <-> (3R)-3-Hydroxydecanoyl-[acyl-carrier protein] + NADP(+)  (intracellular)
   Genes: fabG4 or Rv0769 or fabG2 or Rv3502c or Rv3559c or fas

16. (3R)-3-Hydroxybutanoyl-[acyl-carrier-protein] hydro-lyase, EC 2.3.1.85, 2.3.1.86, 4.2.1.58, 4.2.1.59, 4.2.1.60, 4.2.1.61
   H2O + trans-Dec-2-enoyl-[acp] <-> (3R)-3-Hydroxydecanoyl-[acyl-carrier protein]  (intracellular)
   Genes: fas

17. (3R)-3-Hydroxyoctanoyl-[acyl-carrier-protein]:NADP+ oxidoreductase, EC 1.1.1.100, 2.3.1.85, 2.3.1.86
   H(+) + 3-Oxooctanoyl-[acp] + NADPH <-> (3R)-3-Hydroxyoctanoyl-[acyl-carrier protein] + NADP(+)  (intracellular)
   Genes: fabG4 or Rv0769 or fabG2 or Rv3502c or Rv3559c or fas

18. (3R)-3-Hydroxybutanoyl-[acyl-carrier-protein] hydro-lyase, EC 2.3.1.85, 2.3.1.86, 4.2.1.58, 4.2.1.59, 4.2.1.61
   H2O + trans-Oct-2-enoyl-[acp] <-> (3R)-3-Hydroxyoctanoyl-[acyl-carrier protein]  (intracellular)
   Genes: fas

19. (3R)-3-Hydroxyhexanoyl-[acyl-carrier-protein]:NADP+ oxidoreductase, EC 1.1.1.100, 2.3.1.85, 2.3.1.86
   H(+) + 3-Oxohexanoyl-[acp] + NADPH <-> (R)-3-Hydroxyhexanoyl-[acp] + NADP(+)  (intracellular)
   Genes: fabG4 or Rv0769 or fabG2 or Rv3502c or Rv3559c or fas

20. (3R)-3-Hydroxybutanoyl-[acyl-carrier-protein] hydro-lyase, EC 2.3.1.85, 2.3.1.86, 4.2.1.58, 4.2.1.59
   H2O + trans-Hex-2-enoyl-[acp] <-> (R)-3-Hydroxyhexanoyl-[acp]  (intracellular)
   Genes: fas

21. (3R)-3-Hydroxybutanoyl-[acyl-carrier protein]:NADP+ oxidoreductase, EC 1.1.1.100, 2.3.1.85, 2.3.1.86
   H(+) + acetoacetyl-[acyl-carrier protein] + NADPH <-> NADP(+) + (3R)-3-Hydroxybutanoyl-[acyl-carrier protein]  (intracellular)
   Genes: fabG4 or Rv0769 or fabG2 or Rv3502c or Rv3559c or fas

22. (3R)-3-Hydroxybutanoyl-[acyl-carrier-protein] hydro-lyase, EC 4.2.1.58, 4.2.1.59
   H2O + But-2-enoyl-[acyl-carrier protein] <-> (3R)-3-Hydroxybutanoyl-[acyl-carrier protein]  (intracellular)
   Genes: fas

23. Hexadecanoyl-[acyl-carrier protein:malonyl-CoA C-acyltransferase(decarboxylating, oxoacyl- and enoyl-reducing and thioester-hydrolysing), EC 1.3.1.10, 2.3.1.85
   H(+) + trans-Hexadec-2-enoyl-[acp] + NADPH <-> NADP(+) + palmitoyl-[acyl-carrier protein]  (intracellular)
   Genes: fas

24. R08161, EC 1.14.19.2
   2 H2O + an oxidized electron acceptor + Hexadecenoyl-[acyl-carrier protein] <-> AH2 + dioxygen + palmitoyl-[acyl-carrier protein]  (intracellular)
   Genes: desA1 or desA2

25. Hexadecanoyl-[acyl-carrier protein]:malonyl-CoA C-acyltransferase(decarboxylating, oxoacyl- and enoyl-reducing), EC 1.3.1.9, 2.3.1.86
   H(+) + NADH(2-) + trans-Hexadec-2-enoyl-[acp] <-> NAD(+) + palmitoyl-[acyl-carrier protein]  (intracellular)
   Genes: fas

26. R07762, EC 2.3.1.179, 2.3.1.199, 2.3.1.41
   CO(2) + 3-Oxostearoyl-[acp] + holo-[acyl-carrier protein] <-> carboxyacetyl-[acyl-carrier protein] + palmitoyl-[acyl-carrier protein]  (intracellular)
   Genes: fas

27. Oleoyl-[acyl-carrier protein] hydrolase, EC 2.3.1.85, 3.1.2.14
   H2O + palmitoyl-[acyl-carrier protein] <-> H(+) + palmitate + holo-[acyl-carrier protein]  (intracellular)
   Genes: fas

28. Malonyl-CoA:[acyl-carrier-protein] S-malonyltransferase, EC 2.3.1.0, 2.3.1.39, 2.3.1.85, 2.3.1.86
   CoA + carboxyacetyl-[acyl-carrier protein] <-> malonyl-CoA(5-) + holo-[acyl-carrier protein]  (intracellular)
   Genes: fabD2 or fabD

29. acetyl-CoA:[acyl-carrier-protein] S-acetyltransferase, EC 2.3.1.179, 2.3.1.180, 2.3.1.38, 2.3.1.41, 2.3.1.85, 2.3.1.86
   CoA + acetyl-[acyl-carrier protein] <-> acetyl-CoA(4-) + holo-[acyl-carrier protein]  (intracellular)
   Genes: fas

30. Acyl-[acyl-carrier-protein]:malonyl-[acyl-carrier-protein] C-acyltransferase (decarboxylating), EC 2.3.1.179, 2.3.1.180, 2.3.1.41, 2.3.1.85, 2.3.1.86
   acetyl-[acyl-carrier protein] + carboxyacetyl-[acyl-carrier protein] <-> acetoacetyl-[acyl-carrier protein] + CO(2) + holo-[acyl-carrier protein]  (intracellular)
   Genes: fas

31. hexanoyl-[acyl-carrier protein]:malonyl-[acyl-carrier-protein] C-acyltransferase (decarboxylating), EC 2.3.1.179, 2.3.1.180, 2.3.1.41, 2.3.1.85, 2.3.1.86
   CO(2) + 3-Oxooctanoyl-[acp] + holo-[acyl-carrier protein] <-> carboxyacetyl-[acyl-carrier protein] + Hexanoyl-[acp]  (intracellular)
   Genes: fas

32. Hexanoyl-[acyl-carrier protein]:malonyl-CoA C-acyltransferase(decarboxylating, oxoacyl- and enoyl-reducing), EC 1.3.1.9, 2.3.1.86
   H(+) + NADH(2-) + trans-Hex-2-enoyl-[acp] <-> Hexanoyl-[acp] + NAD(+)  (intracellular)
   Genes: fas

33. Hexanoyl-[acyl-carrier protein]:oxoacyl- and enoyl-reducing and thioester-hydrolysing), EC 1.3.1.10, 2.3.1.85
   H(+) + trans-Hex-2-enoyl-[acp] + NADPH <-> Hexanoyl-[acp] + NADP(+)  (intracellular)
   Genes: fas

34. Tetradecanoyl-[acyl-carrier protein]:malonyl-CoA C-acyltransferase(decarboxylating, oxoacyl- and enoyl-reducing and thioester-hydrolysing), EC 1.3.1.10, 2.3.1.85
   H(+) + trans-Tetradec-2-enoyl-[acp] + NADPH <-> NADP(+) + myristoyl-[acyl-carrier protein]  (intracellular)
   Genes: fas

35. Tetradecanoyl-[acyl-carrier protein]:malonyl-[acyl-carrier-protein] C-acyltransferase (decarboxylating), EC 2.3.1.179, 2.3.1.180, 2.3.1.41, 2.3.1.85, 2.3.1.86
   CO(2) + 3-oxopalmitoyl-[acyl-carrier protein] + holo-[acyl-carrier protein] <-> carboxyacetyl-[acyl-carrier protein] + myristoyl-[acyl-carrier protein]  (intracellular)
   Genes: fas

36. Octanoyl-[acyl-carrier protein]:malonyl-[acyl-carrier-protein] C-acyltransferase (decarboxylating), EC 2.3.1.179, 2.3.1.180, 2.3.1.41, 2.3.1.85, 2.3.1.86
   CO(2) + 3-Oxodecanoyl-[acp] + holo-[acyl-carrier protein] <-> carboxyacetyl-[acyl-carrier protein] + octanoyl-[acyl-carrier protein]  (intracellular)
   Genes: fas

37. Decanoyl-[acyl-carrier protein]:malonyl-[acyl-carrier-protein] C-acyltransferase (decarboxylating), EC 2.3.1.179, 2.3.1.180, 2.3.1.41, 2.3.1.85, 2.3.1.86
   CO(2) + 3-Oxododecanoyl-[acp] + holo-[acyl-carrier protein] <-> decanoyl-[acyl-carrier protein] + carboxyacetyl-[acyl-carrier protein]  (intracellular)
   Genes: fas

38. Decanoyl-[acyl-carrier protein]:malonyl-CoA C-acyltransferase(decarboxylating, oxoacyl- and enoyl-reducing), EC 1.3.1.9, 2.3.1.86
   H(+) + NADH(2-) + trans-Dec-2-enoyl-[acp] <-> decanoyl-[acyl-carrier protein] + NAD(+)  (intracellular)
   Genes: fas

39. Decanoyl-[acyl-carrier protein]:malonyl-CoA C-acyltransferase(decarboxylating, oxoacyl- and enoyl-reducing and thioester-hydrolysing), EC 1.3.1.10, 2.3.1.85
   H(+) + trans-Dec-2-enoyl-[acp] + NADPH <-> decanoyl-[acyl-carrier protein] + NADP(+)  (intracellular)
   Genes: fas

40. Dodecanoyl-[acyl-carrier protein]: malonyl-CoA C-acyltransferase(decarboxylating, oxoacyl- and enoyl-reducing and thioester-hydrolysing), EC 1.3.1.10, 2.3.1.85
   H(+) + trans-Dodec-2-enoyl-[acp] + NADPH <-> NADP(+) + a dodecanoyl-[acp]  (intracellular)
   Genes: fas

41. dodecanoyl-[acyl-carrier-protein]:malonyl-[acyl-carrier-protein] C-acyltransferase (decarboxylating), EC 2.3.1.179, 2.3.1.180, 2.3.1.41, 2.3.1.85, 2.3.1.86
   CO(2) + 3-Oxotetradecanoyl-[acp] + holo-[acyl-carrier protein] <-> carboxyacetyl-[acyl-carrier protein] + a dodecanoyl-[acp]  (intracellular)
   Genes: fas

42. Dodecanoyl-[acyl-carrier protein]:malonyl-CoA C-acyltransferase(decarboxylating, oxoacyl- and enoyl-reducing), EC 1.3.1.9, 2.3.1.86
   H(+) + NADH(2-) + trans-Dodec-2-enoyl-[acp] <-> a dodecanoyl-[acp] + NAD(+)  (intracellular)
   Genes: fas

43. Octanoyl-[acyl-carrier protein]:malonyl-CoA C-acyltransferase(decarboxylating, oxoacyl- and enoyl-reducing), EC 1.3.1.9, 2.3.1.86
   H(+) + NADH(2-) + trans-Oct-2-enoyl-[acp] <-> NAD(+) + octanoyl-[acyl-carrier protein]  (intracellular)
   Genes: fas

44. Tetradecanoyl-[acyl-carrier protein]:malonyl-CoA C-acyltransferase(decarboxylating, oxoacyl- and enoyl-reducing), EC 1.3.1.9, 2.3.1.86
   H(+) + NADH(2-) + trans-Tetradec-2-enoyl-[acp] <-> myristoyl-[acyl-carrier protein] + NAD(+)  (intracellular)
   Genes: fas

45. Octanoyl-[acyl-carrier protein]:malonyl-CoA C-acyltransferase(decarboxylating, oxoacyl- and enoyl-reducing and thioester-hydrolysing), EC 1.3.1.10, 2.3.1.85
   H(+) + trans-Oct-2-enoyl-[acp] + NADPH <-> NADP(+) + octanoyl-[acyl-carrier protein]  (intracellular)
   Genes: fas

46. Acetyl-CoA:carbon-dioxide ligase (ADP-forming), EC 6.4.1.2
   H(+) + malonyl-CoA(5-) + ADP + phosphate <-> acetyl-CoA(4-) + ATP + bicarbonate  (intracellular)
   Genes: accD3 or accA1 or accA3

47. Palmitate:CoA ligase (AMP-forming), EC 6.2.1.12, 6.2.1.3
   diphosphate(3-) + AMP + palmitoyl-CoA <-> palmitate + CoA + ATP  (intracellular)
   Genes: fadD15

Genes: desA1, desA2, fabG4, Rv0769, fabG2, Rv3502c, Rv3559c, fas, fabD2, fabD, fadD15, accD3, accA1, accA3

Subsystem: Fatty acid biosynthesis